Pathway: Nitrogen cycle - Bdellovibrio bacteriovorus Tiberius
KEGG pathway bbat01310
Organism: Bdellovibrio bacteriovorus Tiberius (Prokaryotes > Bacteria > Bdellovibrionota > Bdellovibrio)
Genes are placed on KEGG's reference pathway by orthology. The organism may not use every step.
Class: Pathway map

## Reactions
Nitrite => Nitric oxide. Nitric oxide + H2O + Ferricytochrome c <=> Nitrite + Ferrocytochrome c + H+ (R00783, EC 1.7.2.1). Catalysed by nitrite reductase (NO-forming): Bdt_2523.
Nitrite => Nitric oxide. Nitric oxide + H2O + Oxidized azurin <=> Nitrite + Reduced azurin + H+ (R00785, EC 1.7.2.1). Catalysed by nitrite reductase (NO-forming): Bdt_2523.
Nitric oxide => Nitrous oxide. 2 Nitric oxide + 2 Ferrocytochrome c + 2 H+ <=> Nitrous oxide + 2 Ferricytochrome c + H2O (R00294, EC 1.7.2.5). Catalysed by nitric oxide reductase subunit B: norB (Bdt_2743).
Nitrite => Ammonia. Ammonia + 2 H2O + 6 Ferricytochrome c <=> Nitrite + 6 Ferrocytochrome c + 6 H+ (R05712, EC 1.7.2.2). Catalysed by nitrite reductase (cytochrome c-552): nrfA (Bdt_2762); cytochrome c nitrite reductase small subunit: nrfH (Bdt_2761).
